Gut microbiome atlas model msp_0668: Pentose and glucuronate interconversions
Organism: Coprococcus sp. CAG:782 (metagenomic species pangenome msp_0668)
5 reactions.
The model file names no subsystems; reactions are grouped by the subsystem or pathway that their identifiers have in BiGG, VMH, KEGG or MetaCyc, so a group may be only a fragment of its pathway.

1. UTP:alpha-D-glucose-1-phosphate uridylyltransferase (rxn00213), EC 2.7.7.9
   UTP + Glucose-1-phosphate ⇌ PPi + UDP-glucose  (cytosol)

2. UDPglucose:NAD+ oxidoreductase (rxn00211), EC 1.1.1.22
   H2O + 2 NAD + UDP-glucose → 2 NADH + 3 H+ + UDPglucuronate  (cytosol)

3. D-xylose:NADP+ 1-oxidoreductase (rxn01042), EC 1.1.1.179
   NADP + Xylose ⇌ NADPH + H+ + D-Xylonolactone  (cytosol)

4. ATP:D-xylulose 5-phosphotransferase (rxn01199), EC 2.7.1.17
   ATP + D-Lyxulose → ADP + D-Xylulose5-phosphate  (cytosol)

5. ATP:L-rhamnulose 1-phosphotransferase (rxn01390), EC 2.7.1.5
   ATP + L-Lyxulose ⇌ ADP + L-Xylulose 1-phosphate  (cytosol)